AGORA2 Staphylococcus aureus subsp aureus IS 122: Peptide metabolism
Organism: Staphylococcus aureus subsp aureus IS 122
18 reactions and 3 genes.

reaction | equation | compartment | EC | gene rule | PMID
ALAASP1c: Hydrolysis of L-alanyl-L-aspartate | L-alanyl-L-aspartate + H2O ⇌ L-alanine + L-aspartate | cytosol | 3.4.11.23 | IS122_RS13910 or IS122_RS17040 or IS122_RS10565 | -
ALAGLN1c: Hydrolysis of L-alanyl-L-glutamine | L-alanyl-L-glutamine + H2O ⇌ L-alanine + L-glutamine | cytosol | 3.4.11.23 | IS122_RS13910 or IS122_RS17040 or IS122_RS10565 | -
ALAGLU1c: Hydrolysis of L-alanyl-L-glutamate | L-alanyl-L-glutamate + H2O ⇌ L-alanine + L-glutamate | cytosol | 3.4.11.23 | IS122_RS13910 or IS122_RS17040 or IS122_RS10565 | -
ALAGLY1c: Hydrolysis of L-alanylglycine | L-alanylglycine + H2O ⇌ L-alanine + Glycine | cytosol | 3.4.11.23 | IS122_RS13910 or IS122_RS17040 or IS122_RS10565 | -
ALAHIS1c: Hydrolysis of L-alanyl-L-histidine | L-alanyl-L-histidine + H2O ⇌ L-alanine + L-histidine | cytosol | 3.4.11.23 | IS122_RS13910 or IS122_RS17040 or IS122_RS10565 | -
ALALEU1c: Hydrolysis of L-alanyl-L-leucine | L-alanyl-L-leucine + H2O ⇌ L-alanine + L-leucine | cytosol | 3.4.11.23 | IS122_RS13910 or IS122_RS17040 or IS122_RS10565 | -
ALATHR1c: Hydrolysis of L-alanyl-L-threonine | L-alanyl-L-threonine + H2O ⇌ L-alanine + L-threonine | cytosol | 3.4.11.23 | IS122_RS13910 or IS122_RS17040 or IS122_RS10565 | -
METALA1c: Hydrolysis of L-methionyl-L-alanine | H2O + L-methionyl-L-alanine ⇌ L-alanine + L-methionine | cytosol | 3.4.11.23 | IS122_RS13910 or IS122_RS17040 or IS122_RS10565 | -
GLYMET1c: Hydrolysis of Glycyl-L-methionine | Glycyl-L-methionine + H2O ⇌ Glycine + L-methionine | cytosol | 3.4.11.23 | IS122_RS13910 or IS122_RS17040 or IS122_RS10565 | -
GLYASN1c: Hydrolysis of Glycyl-L-asparagine | Glycyl-L-asparagine + H2O ⇌ L-asparagine + Glycine | cytosol | 3.4.11.23 | IS122_RS13910 or IS122_RS17040 or IS122_RS10565 | -
GLYASP1c: Hydrolysis of Glycyl-L-aspartate | Glycyl-L-aspartate + H2O ⇌ L-aspartate + Glycine | cytosol | 3.4.11.23 | IS122_RS13910 or IS122_RS17040 or IS122_RS10565 | -
GLYGLN1c: Hydrolysis of Glycyl-L-glutamine | Glycyl-L-glutamine + H2O ⇌ L-glutamine + Glycine | cytosol | 3.4.11.23 | IS122_RS13910 or IS122_RS17040 or IS122_RS10565 | -
GLYGLU1c: Hydrolysis of Glycyl-L-glutamate | Glycyl-L-glutamate + H2O ⇌ L-glutamate + Glycine | cytosol | 3.4.11.23 | IS122_RS13910 or IS122_RS17040 or IS122_RS10565 | -
GLYLEUHYDROc: Hydrolysis of Glycylleucine | Glycylleucine + H2O ⇌ Glycine + L-leucine | cytosol | 3.4.11.2 | IS122_RS13910 or IS122_RS17040 or IS122_RS10565 | -
GLYPHEHYc: Hydrolysis of Glycylphenylalanine | Glycylphenylalanine + H2O ⇌ Glycine + L-phenylalanine | cytosol | 3.4.11.2 | IS122_RS13910 or IS122_RS17040 or IS122_RS10565 | -
GLYPROPRO1c: Hydrolysis of Prolylglycine | Glycylproline + H2O ⇌ Glycine + L-proline | cytosol | 3.4.13.18 | IS122_RS13910 or IS122_RS17040 or IS122_RS10565 | -
GLYTYR1c: Hydrolysis of Glycyl-L-tyrosine | Glycyl-L-tyrosine + H2O ⇌ Glycine + L-tyrosine | cytosol | 3.4.11.23 | IS122_RS13910 or IS122_RS17040 or IS122_RS10565 | -
AMPTASEGC: Gly-Cys aminopeptidase | Gly-Cys + H2O → L-cysteine + Glycine | cytosol | - | IS122_RS13910 or IS122_RS17040 or IS122_RS10565 | -